puh1_transposed_filled_constrained (YahyaFarooqi/AntiGEM): Nucleotide Salvage Pathway
Organism: Bacillus subtilis subsp. subtilis str. 168
23 reactions and 18 genes.
The model file names no subsystems; reactions are grouped by the subsystem or pathway that their identifiers have in BiGG, VMH, KEGG or MetaCyc, so a group may be only a fragment of its pathway.

reaction | equation | compartment | EC | gene rule | PMID
ADK1: Adenylate kinase | AMP + ATP <-> 2 ADP | cytosol | 2.7.4.3 | adk | -
CYTDK1: ATP:cytidine 5'-phosphotransferase | ATP + Cytidine -> ADP + CMP + H+ | cytosol | 2.7.1.48, 2.7.1.213 | udk | -
CYTK1: Cytidylate kinase (CMP) | ATP + CMP <-> ADP + CDP | cytosol | 2.7.4.25, 2.7.4.14 | cmk | -
NDPK3: Nucleoside-diphosphate kinase (ATP:CDP) | ATP + CDP <-> ADP + CTP | cytosol | 2.7.4.6 | ndk | -
RNDR3: Ribonucleoside-diphosphate reductase (CDP) | CDP + Reduced thioredoxin -> DCDP + H2O + Oxidized thioredoxin | cytosol | 1.17.4.1 | nrdE and nrdF and nrdI | -
NDPK7: Nucleoside-diphosphate kinase (ATP:dCDP) | ATP + DCDP <-> ADP + DCTP | cytosol | 2.7.4.6 | ndk | -
DGK1: Deoxyguanylate kinase (dGMP:ATP) | ATP + DGMP <-> ADP + DGDP | cytosol | 2.7.4.13, 2.7.4.12, 2.7.4.8 | gmk | -
NDPK5: Nucleoside-diphosphate kinase (ATP:dGDP) | ATP + DGDP <-> ADP + DGTP | cytosol | 2.7.4.6 | ndk | -
NDPK1: Nucleoside-diphosphate kinase (ATP:GDP) | ATP + GDP <-> ADP + GTP | cytosol | 2.7.4.6 | ndk | -
NDPK2: Nucleoside-diphosphate kinase (ATP:UDP) | ATP + UDP <-> ADP + UTP | cytosol | 2.7.4.6 | ndk | -
NNATr: Nicotinate-nucleotide adenylyltransferase | ATP + H+ + Nicotinate D-ribonucleotide <-> Deamino-NAD+ + Diphosphate | cytosol | 2.7.7.18, 2.7.7.1 | nadD | -
RNDR4: Ribonucleoside-diphosphate reductase (UDP) | Reduced thioredoxin + UDP -> DUDP + H2O + Oxidized thioredoxin | cytosol | 1.17.4.1 | nrdE and nrdF and nrdI | -
TMDS: Thymidylate synthase | DUMP + 5,10-Methylenetetrahydrofolate -> 7,8-Dihydrofolate + DTMP | cytosol | 2.1.1.45 | thyA or thyB | -
DTMPK: DTMP kinase | ATP + DTMP <-> ADP + DTDP | cytosol | 2.7.4.13, 2.7.4.12, 2.7.4.9 | tmk | -
NDPK4: Nucleoside-diphosphate kinase (ATP:dTDP) | ATP + DTDP <-> ADP + DTTP | cytosol | 2.7.4.6 | ndk | -
NTD5: 5'-nucleotidase (dTMP) | DTMP + H2O -> Phosphate + Thymidine | cytosol | 3.1.3.35, 3.1.3.89, 3.1.3.5 | yfkN | -
TMDPP: Thymidine phosphorylase | Phosphate + Thymidine <-> 2-Deoxy-D-ribose 1-phosphate + Thymine | cytosol | 2.4.2.4, 2.4.2.2 | pdp | -
PUNP4: Purine-nucleoside phosphorylase (Deoxyguanosine) | Deoxyguanosine + Phosphate <-> 2-Deoxy-D-ribose 1-phosphate + Guanine | cytosol | 2.4.2.1, 2.4.2.4 | deoD or pupG | -
GUAPRT: Guanine phosphoribosyltransferase | Guanine + 5-Phospho-alpha-D-ribose 1-diphosphate <-> GMP + Diphosphate | cytosol | 2.4.2.8, 2.4.2.7, 2.4.2.22 | hprT | -
GK1: Guanylate kinase (GMP:ATP) | ATP + GMP <-> ADP + GDP | cytosol | 2.7.4.8 | gmk | -
UMPK: UMP kinase | ATP + UMP -> ADP + UDP | cytosol | 2.7.4.4, 2.7.4.22, 2.7.4.14 | cmk or pyrH | -
RNDR1: Ribonucleoside-diphosphate reductase (ADP) | ADP + Reduced thioredoxin -> DADP + H2O + Oxidized thioredoxin | cytosol | 1.17.4.1 | nrdE and nrdF and nrdI | -
NDPK8: Nucleoside-diphosphate kinase (ATP:dADP) | ATP + DADP <-> ADP + DATP | cytosol | 2.7.4.6 | ndk | -